# Cardiolipin Biosynthesis CL(18:1(9Z)/20:3(11Z,14Z,17Z)/20:2(11Z,14Z)/18:0) (SMP0215440)

Organism: Homo sapiens
Category: Metabolite Pathway / Metabolic

## Description
Cardiolipin (CL) is an important component of the inner mitochondrial membrane where it constitutes about 20% of the total lipid composition. It is essential for the optimal function of numerous enzymes that are involved in mitochondrial energy metabolism (Wikipedia). Cardiolipin biosynthesis occurs mainly in the mitochondria, but there also exists an alternative synthesis route for CDP-diacylglycerol that takes place in the endoplasmic reticulum. This second route may supplement this pathway. All membrane-localized enzymes are coloured dark green in the image. First, dihydroxyacetone phosphate (or glycerone phosphate) from glycolysis is used by the cytosolic enzyme glycerol-3-phosphate dehydrogenase [NAD(+)] to synthesize sn-glycerol 3-phosphate. Second, the mitochondrial outer membrane enzyme glycerol-3-phosphate acyltransferase esterifies an acyl-group to the sn-1 position of sn-glycerol 3-phosphate to form 1-acyl-sn-glycerol 3-phosphate (lysophosphatidic acid or LPA). Third, the enzyme 1-acyl-sn-glycerol-3-phosphate acyltransferase converts LPA into phosphatidic acid (PA or 1,2-diacyl-sn-glycerol 3-phosphate) by esterifying an acyl-group to the sn-2 position of the glycerol backbone. PA is then transferred to the inner mitochondrial membrane to continue cardiolipin synthesis. Fourth, magnesium-dependent phosphatidate cytidylyltransferase catalyzes the conversion of PA into CDP-diacylglycerol. Fifth, CDP-diacylglycerol--glycerol-3-phosphate 3-phosphatidyltransferase synthesizes phosphatidylglycerophosphate (PGP). Sixth, phosphatidylglycerophosphatase and protein-tyrosine phosphatase dephosphorylates PGP to form phosphatidylglycerol (PG). Last, cardiolipin synthase catalyzes the synthesis of cardiolipin by transferring a phosphatidyl group from a second CDP-diacylglycerol to PG. It requires a divalent metal cation cofactor.

## Reactions among these elements
1. Dihydroxyacetone phosphate + NADH => Glycerol 3-phosphate + NAD; catalysed by Glycerol-3-phosphate dehydrogenase [NAD(+)], cytoplasmic (GPD1)
2. Oleoyl-CoA + Glycerol 3-phosphate => Coenzyme A + LysoPA(18:1(9Z)/0:0); catalysed by Glycerol-3-phosphate acyltransferase (GPAM), glycerol-3-phosphate acyltransferase

## Proteins
Glycerol-3-phosphate dehydrogenase [NAD(+)], cytoplasmic (GPD1, P21695); 1-Acyl-sn-glycerol-3-phosphate acyltransferase epsilon (AGPAT5, Q9NUQ2); Phosphatidate cytidylyltransferase 2 (CDS2, O95674); CDP-diacylglycerol--glycerol-3-phosphate 3-phosphatidyltransferase, mitochondrial (PGS1, Q32NB8); Phosphatidylglycerophosphatase and protein-tyrosine phosphatase 1 (PTPMT1, Q8WUK0); Cardiolipin synthase (CRLS1, Q9UJA2); Glycerol-3-phosphate acyltransferase

## Genes in the diagram
GPAM

## Metabolites
Coenzyme A; Cytidine monophosphate; Cytidine triphosphate; Dihydroxyacetone phosphate; Eicosatrienoyl-CoA; Glycerol 3-phosphate; Hydrogen Ion; LysoPA(18:1(9Z)/0:0); NAD; NADH; Oleoyl-CoA; PG(16:0/16:0); Phosphate; Pyrophosphate; Water

## References
PMID 16678169, PMID 21173190, PMID 22409430, PMID 16460752, PMID 24549054, PMID 7772607, PMID 14702039, PMID 17974005